D-Amino acid metabolism - Salmonella enterica subsp. enterica serovar Typhimurium T000240
KEGG pathway sem00470
Organism: Salmonella enterica subsp. enterica serovar Typhimurium T000240 (Prokaryotes > Bacteria > Enterobacteria > Salmonella)
Projected from a reference pathway through KEGG orthologs, so not all of it need apply to this organism.
Class: Metabolism > Metabolism of other amino acids

Reactions:
* D-Ornithine => Putrescine. D-Ornithine <=> Putrescine + CO2 (R12304, EC 4.1.1.116). Catalysed by D-ornithine/D-lysine decarboxylase: STMDT12_C23820.
* L-Arginine <=> D-Arginine (R00567, EC 5.1.1.10). Catalysed by amino-acid racemase: STMDT12_C30650.
* L-Alanine <=> D-Alanine (R00401, EC 5.1.1.1). Catalysed by alanine racemase: dadX (STMDT12_C18230), alr (STMDT12_C43830).
* D-Alanine => D-Alanyl-D-alanine. ATP + 2 D-Alanine <=> ADP + Orthophosphate + D-Alanyl-D-alanine (R01150, EC 6.3.2.4). Catalysed by D-alanine-D-alanine ligase: ddlB (STMDT12_C01300), ddlA (STMDT12_C04420).
* L-Aspartate <=> D-Aspartate (R00491, EC 5.1.1.13). Catalysed by aspartate racemase: STMDT12_C46380.
* L-Glutamine <=> D-Glutamine (R00579, EC 5.1.1.10). Catalysed by amino-acid racemase: STMDT12_C30650.
* D-Glutamine => D-Glutamate. D-Glutamine + H2O <=> D-Glutamate + Ammonia (R01579, EC 3.5.1.2). Catalysed by glutaminase: STMDT12_C15410.
* D-Glutamate => UDP-N-acetylmuramoyl-L-alanyl-D-glutamate. ATP + UDP-N-acetylmuramoyl-L-alanine + D-Glutamate <=> ADP + Orthophosphate + UDP-N-acetylmuramoyl-L-alanyl-D-glutamate (R02783, EC 6.3.2.9). Catalysed by UDP-N-acetylmuramoylalanine--D-glutamate ligase: murD (STMDT12_C01260).
* N-Acetyl-D-glutamate <=> N-Acetyl-L-glutamate (R13097, EC 5.1.1.25). Catalysed by L-Ala-D/L-Glu epimerase / N-acetyl-D-glutamate racemase: STMDT12_C17030.
* L-Glutamate <=> D-Glutamate (R00260, EC 5.1.1.3). Catalysed by glutamate racemase: STMDT12_C42780.
* L-Serine <=> D-Serine (R00589, EC 5.1.1.10). Catalysed by amino-acid racemase: STMDT12_C30650.
* D-Serine <=> Pyruvate. D-Serine <=> Pyruvate + Ammonia (R00221, EC 4.3.1.18). Catalysed by D-serine dehydratase: STMDT12_C39610.
* L-Ornithine <=> D-Ornithine (R00672, EC 5.1.1.10, 5.1.1.12). Catalysed by ornithine racemase: STMDT12_C23800; amino-acid racemase: STMDT12_C30650.
* D-Phenylalanine => Phenylpyruvate. D-Phenylalanine + H2O + Quinone <=> Phenylpyruvate + Ammonia + Hydroquinone (R01374, EC 1.4.5.1). Catalysed by D-amino-acid dehydrogenase: STMDT12_C18240.
* L-Cysteine <=> D-Cysteine (R00903, EC 5.1.1.10). Catalysed by amino-acid racemase: STMDT12_C30650.
* D-Cysteine => Pyruvate. D-Cysteine + H2O <=> Hydrogen sulfide + Ammonia + Pyruvate (R01874, EC 4.4.1.15). Catalysed by D-cysteine desulfhydrase: STMDT12_C19740.
* LL-2,6-Diaminoheptanedioate <=> meso-2,6-Diaminoheptanedioate (R02735, EC 5.1.1.7). Catalysed by diaminopimelate epimerase: dapF (STMDT12_C40960).
* meso-2,6-Diaminoheptanedioate => L-Lysine. meso-2,6-Diaminoheptanedioate <=> L-Lysine + CO2 (R00451, EC 4.1.1.20). Catalysed by diaminopimelate decarboxylase: STMDT12_C30630.
* L-Lysine <=> D-Lysine (R00460, EC 5.1.1.10). Catalysed by amino-acid racemase: STMDT12_C30650.
* D-Lysine => Cadaverine. D-Lysine <=> Cadaverine + CO2 (R12305, EC 4.1.1.116). Catalysed by D-ornithine/D-lysine decarboxylase: STMDT12_C23820.

Compounds on the reference map, across all species:
Pyruvate; L-Glutamate; 2-Oxoglutarate; Oxaloacetate; Glycine; L-Alanine; L-Lysine; L-Aspartate; L-Arginine; L-Glutamine; L-Serine; L-Methionine; L-Ornithine; L-Phenylalanine; Acetaldehyde; L-Cysteine; D-Alanine; Putrescine; L-Histidine; L-Proline; Phenylpyruvate; L-Threonine; D-Glutamate; D-Aspartate; 5-Aminopentanoate; 2,5-Dioxopentanoate; D-Ornithine; N-Acetyl-L-glutamate; LL-2,6-Diaminoheptanedioate; meso-2,6-Diaminoheptanedioate; UDP-N-acetylmuramoyl-L-alanyl-D-glutamate; D-Lysine; D-Serine; D-Proline; D-Arginine; D-Cysteine; D-Glutamine; D-Threonine; D-Methionine; D-Alanyl-D-alanine; 5-Amino-2-oxopentanoic acid; Hydroxyproline; 4-Methylthio-2-oxobutanoic acid; Bacitracin; Cadaverine; D-Lombricine; 5-Oxo-D-proline; D-Phenylalanine; N-Phospho-D-lombricine; 6-Amino-2-oxohexanoate; 2-Amino-4-oxopentanoic acid; cis-4-Hydroxy-D-proline; 1-Pyrroline-2-carboxylate; 5-Guanidino-2-oxopentanoate; 5-D-Glutamyl-D-glutamyl-peptide; (2R,4S)-2,4-Diaminopentanoate; O-D-Alanyl-poly(ribitol phosphate); 1-Pyrroline-4-hydroxy-2-carboxylate; D-Alanyl-alanyl-poly(glycerolphosphate); (2R,5S)-2,5-Diaminohexanoate; N-Acetyl-D-phenylalanine; 2-Amino-5-oxohexanoate; Linatine; 2-Oxo-4-hydroxy-5-aminovalerate; Pyrrole-2-carboxylate; D-Histidine; Staphylopine; (2S)-2-Amino-4-{[(1R)-1-carboxy-2-(1H-imidazol-4-yl)ethyl]amino}butanoate; N-Acetyl-D-glutamate

Related pathways:
* Glycolysis / Gluconeogenesis; Citrate cycle (TCA cycle); Alanine, aspartate and glutamate metabolism; Glycine, serine and threonine metabolism; Cysteine and methionine metabolism; Lysine biosynthesis; Lysine degradation; Arginine and proline metabolism; Histidine metabolism; Phenylalanine metabolism; Peptidoglycan biosynthesis; Pyruvate metabolism
